One subsystem of EMBL GEMs Christensenella minuta DSM 22607, a genome-scale metabolic model of Christensenella minuta DSM 22607: 5 reactions and 2 genes.
The model file names no subsystems; reactions are grouped by the subsystem or pathway that their identifiers have in BiGG, VMH, KEGG or MetaCyc, so a group may be only a fragment of its pathway.

- Acetyl-CoA + Decanoyl CoA <=> 3-Oxododecanoyl-CoA + CoA in the cytosol. Acetyl CoA C acyltransferase  decanoyl CoA (EC 2.3.1.16), no gene assigned.
- Acetyl-CoA + Dodecanoyl CoA n C120CoA <=> 3-Oxotetradecanoyl-CoA + CoA in the cytosol. Acetyl CoA C acyltransferase  dodecanoyl CoA, no gene assigned.
- O2 + 2 2-Methylbutanoyl-CoA => 2 H2O + 2 Trans-2-Methylbut-2-enoyl-CoA in the cytosol. Acyl CoA dehydrogenase  2 methylbutnoyl CoA (EC 1.3.99.2), encoded by B1H56_RS13895 [WP_066522893_1].
- NAD+ + Decanoyl CoA <=> Trans-Dec-2-enoyl-CoA + H+ + NADH in the cytosol. Acyl CoA dehydrogenase  decanoyl CoA (EC 1.1.1, 1.3.99.3), encoded by B1H56_RS01450 [WP_066520249_1].
- NAD+ + Dodecanoyl CoA n C120CoA <=> H+ + NADH + Trans Dodec 2 enoyl CoA in the cytosol. Acyl CoA dehydrogenase  dodecanoyl CoA, encoded by B1H56_RS01450 [WP_066520249_1].

Genes: B1H56_RS13895, B1H56_RS01450

Subsystem: Lipids